folate transformations I in an organism or community that the file does not name
Subsystem of output_orthofinder_from_IAI1 (PaulineGHG/aucomana), a genome-scale metabolic model of an organism or community that the file does not name. It holds 7 reactions and 7 genes.

1. 5,10-methylenetetrahydrofolate reductase (1.5.1.20-RXN)
   a 5-methyltetrahydrofolate + NAD(P)+ <=> a 5,10-methylenetetrahydrofolate + NAD(P)H + H+  (cytosol)
   Genes: c4899

2. aminomethyltransferase, tetrahydrofolate-dependent (GCVMULTI-RXN)
   glycine + a tetrahydrofolate + NAD+ <=> a 5,10-methylenetetrahydrofolate + ammonium + CO2 + NADH  (cytosol)
   Genes: (c3483) or (c3485)

3. serine hydroxymethyltransferase (GLYOHMETRANS-RXN)
   L-serine + a tetrahydrofolate <=> a 5,10-methylenetetrahydrofolate + glycine + H2O  (cytosol)
   Genes: c3073

4. bifunctional 5,10-methylene-tetrahydrofolate dehydrogenase and 5,10-methylene-tetrahydrofolate cyclohydrolase (METHYLENETHFDEHYDROG-NADP-RXN)
   a 5,10-methylenetetrahydrofolate + NADP+ <=> a 5,10-methenyltetrahydrofolate + NADPH  (cytosol)
   Genes: c0645

5. bifunctional 5,10-methylene-tetrahydrofolate dehydrogenase and 5,10-methylene-tetrahydrofolate cyclohydrolase (METHENYLTHFCYCLOHYDRO-RXN)
   a 5,10-methenyltetrahydrofolate + H2O <=> an N10-formyltetrahydrofolate + H+  (cytosol)
   Genes: c0645

6. formyltetrahydrofolate hydrolase (FORMYLTHFDEFORMYL-RXN)
   an N10-formyltetrahydrofolate + H2O => a tetrahydrofolate + formate + H+  (cytosol)
   Genes: c1696

7. homocysteine-N5-methyltetrahydrofolate transmethylase, B12-dependent (HOMOCYSMETB12-RXN)
   L-homocysteine + a 5-methyltetrahydrofolate => L-methionine + a tetrahydrofolate  (cytosol)
   Genes: c4976

Genes: c4899, c1696, c3483, c3485, c3073, c4976, c0645